AGORA2 Bifidobacterium animalis subsp lactis BS 01: Urea cycle
Organism: Bifidobacterium animalis subsp lactis BS 01
8 reactions and 11 genes.

1. N-acetylglutamate synthase (ACGS), EC 2.3.1.1
   Acetyl-CoA + L-glutamate → N-acetyl-L-glutamate(2-) + CoA + H+  (cytosol)
   Genes: 911598.3.775_19_1.peg or 911598.3.775_19_1.peg or 911598.3.917.peg

2. Acetylornithine deacetylase, reversible (ACODAr), EC 3.5.1.14, 3.5.1.16
   N(2)-acetyl-L-ornithine + H2O ⇌ Acetate + Ornithine  (cytosol)
   Genes: 911598.3.777.peg

3. L Citrulline N5 carbamoyldihydrolase (CITRH)
   L-citrulline + H2O + 2 H+ ⇌ CO2 + Ammonium + Ornithine  (cytosol)
   Genes: FEM_RS04480 or WP_004217908.1

4. Glycine Amidinotransferase, Cytosolic (GLYAMDTRc), EC 2.1.4.1
   L-arginine + Glycine ⇌ guanidinoacetic acid + Ornithine  (cytosol)
   Genes: FEM_RS04375 or WP_004217932.1

5. ornithine carbamoyltransferase (OCBT), EC 2.1.3.3
   Carbamoyl phosphate + Ornithine ⇌ L-citrulline + H+ + phosphate  (cytosol)
   Genes: 911598.3.778_21.peg

6. Ornithine Decarboxylase (ORNDC), EC 4.1.1.17
   H+ + Ornithine → CO2 + Putrescine  (cytosol)
   Genes: FEM_RS07235 or WP_004219199.1

7. N-acetyl-g-glutamyl-phosphate reductase (AGPR), EC 1.2.1.38
   2-acetamido-5-oxopentanoate + NADP+ + phosphate ⇌ N-acetyl-L-gamma-glutamyl phosphate(3-) + H+ + NADPH  (cytosol)
   Genes: 911598.3.776.peg

8. L-Glutamate 5-Semialdehyde Dehydratase (Spontaneous) (G5SADs)
   L-Glutamate 5-semialdehyde → 1-Pyrroline-5-carboxylate + H2O + H+  (cytosol)

Genes: 911598.3.775_19_1.peg, 911598.3.917.peg, 911598.3.777.peg, 911598.3.776.peg, FEM_RS04480, WP_004217908.1, FEM_RS04375, WP_004217932.1, 911598.3.778_21.peg, FEM_RS07235, WP_004219199.1